output_pathwaytools_ec042 (PaulineGHG/aucomana): tetrapyrrole biosynthesis I (from glutamate)
Organism: an organism or community that the file does not name
6 reactions and 6 genes.

1. glutamyl-tRNA synthetase
   ATP + a tRNAglu + L-glutamate → an L-glutamyl-[tRNAGlu] + diphosphate + AMP  (cytosol)
   Genes: EC042_2616

2. glutamyl-tRNA reductase
   an L-glutamyl-[tRNAGlu] + NADPH + H+ → (S)-4-amino-5-oxopentanoate + NADP+ + a tRNAglu  (cytosol)
   Genes: EC042_1267

3. glutamate-1-semialdehyde 2,1-aminomutase
   (S)-4-amino-5-oxopentanoate → 5-aminolevulinate  (cytosol)
   Genes: EC042_0154

4. delta-aminolevulinic acid dehydratase
   2 5-aminolevulinate → 2 H2O + H+ + porphobilinogen  (cytosol)
   Genes: EC042_0403

5. porphobilinogen deaminase
   4 porphobilinogen + H2O → preuroporphyrinogen + 4 ammonium  (cytosol)
   Genes: EC042_4180

6. uroporphyrinogen III synthase
   preuroporphyrinogen → H2O + uroporphyrinogen-III  (cytosol)
   Genes: EC042_4179